Escherichia_coli_K12_SEED_model (Dordt-Statistics-Research/Bacterial-Code): Pentose phosphate pathway
Organism: Escherichia coli K-12
12 reactions and 15 genes.
The model file names no subsystems; reactions are grouped by the subsystem or pathway that their identifiers have in BiGG, VMH, KEGG or MetaCyc, so a group may be only a fragment of its pathway.

1. D Glucose 6 phosphate NADP 1 oxoreductase (G6PDH2r_c0), EC 1.1.1.49
   D-glucose-6-phosphate + NADP <=> 6-phospho-D-glucono-1-5-lactone + NADPH + H+  (cytosol_0)
   Genes: fig|83333.1.peg.1836

2. 6 Phospho D glucono 1 5 lactone lactonohydrolase (PGL_c0), EC 3.1.1.31
   H2O + 6-phospho-D-glucono-1-5-lactone => 6-Phospho-D-gluconate + H+  (cytosol_0)
   Genes: fig|83333.1.peg.753

3. 6 Phospho D gluconate hydro lyase (EDD_c0), EC 4.2.1.12
   6-Phospho-D-gluconate => H2O + 2-Keto-3-deoxy-6-phosphogluconate  (cytosol_0)
   Genes: fig|83333.1.peg.1835

4. 2 dehydro 3 deoxy D gluconate 6 phosphate (EDA_c0), EC 4.1.2.14
   2-Keto-3-deoxy-6-phosphogluconate => Pyruvate + Glyceraldehyde3-phosphate  (cytosol_0)
   Genes: fig|83333.1.peg.1834

5. Sedoheptulose 7 phosphate D glyceraldehyde 3 phosphate (TALA_c0), EC 2.2.1.2
   Glyceraldehyde3-phosphate + Sedoheptulose7-phosphate <=> D-fructose-6-phosphate + D-Erythrose4-phosphate  (cytosol_0)
   Genes: fig|83333.1.peg.2432 or fig|83333.1.peg.8

6. D Fructose 6 phosphate D glyceraldehyde 3 phosphate glycolaldehyde (TKT2_c0), EC 2.2.1.1
   D-fructose-6-phosphate + Glyceraldehyde3-phosphate <=> D-Erythrose4-phosphate + D-Xylulose5-phosphate  (cytosol_0)
   Genes: fig|83333.1.peg.2886 or fig|83333.1.peg.2433

7. D Ribulose 5 phosphate 3 epimerase (RPE_c0), EC 5.1.3.1
   D-Ribulose5-phosphate <=> D-Xylulose5-phosphate  (cytosol_0)
   Genes: fig|83333.1.peg.4210 or fig|83333.1.peg.3321

8. Sedoheptulose 7 phosphate D glyceraldehyde 3 phosphate (TKT1_c0), EC 2.2.1.1
   Glyceraldehyde3-phosphate + Sedoheptulose7-phosphate <=> D-Xylulose5-phosphate + ribose-5-phosphate  (cytosol_0)
   Genes: fig|83333.1.peg.2886 or fig|83333.1.peg.2433

9. D Ribose 5 phosphate ketol isomerase (RPI_c0), EC 5.3.1.6
   ribose-5-phosphate <=> D-Ribulose5-phosphate  (cytosol_0)
   Genes: fig|83333.1.peg.2865 or fig|83333.1.peg.4002

10. Sedoheptulose 1 7 bisphosphate D glyceraldehyde 3 phosphate lyase (FBA3_c0), EC 4.1.2.13
   Sedoheptulose 1,7-bisphosphate <=> Glycerone-phosphate + D-Erythrose4-phosphate  (cytosol_0)
   Genes: fig|83333.1.peg.2876

11. 6 Phospho D gluconate NADP 2 oxidoreductase decarboxylating (GND_c0), EC 1.1.1.44
   NADP + 6-Phospho-D-gluconate => D-Ribulose5-phosphate + NADPH + CO2  (cytosol_0)
   Genes: fig|83333.1.peg.2004

12. ATP Sedoheptulose 7 phosphate 1 phosphotransferase (PFK_3_c0), EC 2.7.1.11
   ATP + Sedoheptulose7-phosphate => Sedoheptulose 1,7-bisphosphate + ADP + H+  (cytosol_0)
   Genes: fig|83333.1.peg.3835